A KEGG organism pathway
Organism: Legionella pneumophila subsp. pneumophila Lorraine (serogroup 1) (Prokaryotes > Bacteria > other Gammaproteobacteria > Legionella) (part 6 of 6)
Genes are placed on KEGG's reference pathway by orthology. The organism may not use every step.

Further reactions:
- Links Enzyme N6-(lipoyl)lysine + 4-Methyl-2-oxopentanoate and [Dihydrolipoyllysine-residue (2-methylpropanoyl)transferase] S-(3-methylbutanoyl)dihydrolipoyllysine. 4-Methyl-2-oxopentanoate + Enzyme N6-(lipoyl)lysine <=> [Dihydrolipoyllysine-residue (2-methylpropanoyl)transferase] S-(3-methylbutanoyl)dihydrolipoyllysine + CO2 (R01702, EC 1.2.4.4). Catalysed by 2-oxoisovalerate dehydrogenase E1 component subunit alpha: LPO_1572; 2-oxoisovalerate dehydrogenase E1 component subunit beta: LPO_1573; 2-oxoisovalerate dehydrogenase E1 component: LPO_2846.
- L-Alanine <=> Pyruvate. L-Alanine + NAD+ + H2O <=> Pyruvate + Ammonia + NADH + H+ (R00396, EC 1.4.1.1). Catalysed by alanine dehydrogenase: ald (LPO_1008).
- L-Alanine <=> D-Alanine (R00401, EC 5.1.1.1). Catalysed by alanine racemase: alr (LPO_0819).
- Formate <=> CO2. Formate + NAD+ <=> H+ + CO2 + NADH (R00519, EC 1.17.1.9). Catalysed by formate dehydrogenase: LPO_0339.
- 4-Guanidinobutanamide <=> 4-Guanidinobutanoate. 4-Guanidinobutanamide + H2O <=> 4-Guanidinobutanoate + Ammonia (R03180, EC 3.5.1.4). Catalysed by amidase: LPO_1531, LPO_2434, LPO_3154.
- D-Arginine <=> 5-Guanidino-2-oxopentanoate. D-Arginine + 2-Oxo acid <=> 5-Guanidino-2-oxopentanoate + D-Amino acid (R02924, EC 2.6.1.21). Catalysed by D-alanine transaminase: ala.
- Indole <=> L-Tryptophan. L-Serine + Indole <=> L-Tryptophan + H2O (R00674, EC 4.2.1.20). Catalysed by tryptophan synthase alpha chain: trpA; tryptophan synthase beta chain: trpB.
- Pyridoxal phosphate <=> Pyridoxamine phosphate. Pyridoxamine phosphate + H2O + Oxygen <=> Pyridoxal phosphate + Ammonia + Hydrogen peroxide (R00277, EC 1.4.3.5). Catalysed by pyridoxamine 5'-phosphate oxidase: pdxH, LPO_p0057.
- O-Phospho-L-serine <=> L-Cysteine. O-Phospho-L-serine + Hydrogen sulfide <=> L-Cysteine + Orthophosphate (R07274, EC 2.5.1.47). Catalysed by cysteine synthase: cysK.
- Thymine <=> Thymidine. Thymidine + Orthophosphate <=> Thymine + 2-Deoxy-D-ribose 1-phosphate (R01570, EC 2.4.2.4). Catalysed by thymidine phosphorylase: LPO_2808.
- Thymidine <=> dTMP. ATP + Thymidine <=> ADP + dTMP (R01567, EC 2.7.1.21). Catalysed by thymidine kinase: tdk (LPO_0714).
- dTTP <=> dTMP. dTTP + H2O <=> dTMP + Diphosphate (R11323, EC 3.6.1.-). Catalysed by nucleoside triphosphate pyrophosphatase: LPO_2139.
- Thymidine <=> dTMP. dTMP + H2O <=> Thymidine + Orthophosphate (R01569, EC 3.1.3.5). Catalysed by 5'-nucleotidase: LPO_2956; 5'/3'-nucleotidase: surE.
- 7,8-Diaminononanoate <=> 8-Amino-7-(carboxyamino)nonanoate. 7,8-Diaminononanoate + CO2 <=> 8-Amino-7-(carboxyamino)nonanoate (R12933, EC 6.3.3.3). Catalysed by dethiobiotin synthetase: bioD.
- 3-Hydroxypimeloyl-CoA <=> 3-Oxopimeloyl-CoA. 3-Hydroxypimeloyl-CoA + NAD+ <=> 3-Oxopimeloyl-CoA + NADH + H+ (R05305, EC 1.1.1.35). Catalysed by 3-hydroxyacyl-CoA dehydrogenase / enoyl-CoA hydratase / 3-hydroxybutyryl-CoA epimerase: yfcX; 3-hydroxyacyl-CoA dehydrogenase: LPO_1337.
- 3-Oxopimeloyl-CoA <=> Glutaryl-CoA. 3-Oxopimeloyl-CoA + CoA <=> Glutaryl-CoA + Acetyl-CoA (R05586, EC 2.3.1.16). Catalysed by acetyl-CoA acyltransferase: fadA.
- Biotin <=> Biotinyl-5'-AMP. ATP + Biotin <=> Diphosphate + Biotinyl-5'-AMP (R01074, EC 6.3.4.15). Catalysed by BirA family transcriptional regulator, biotin operon repressor / biotin---[acetyl-CoA-carboxylase] ligase: birA (LPO_0862).
- Biotinyl-5'-AMP <=> Holo-[carboxylase]. Biotinyl-5'-AMP + Apo-[carboxylase] <=> AMP + Holo-[carboxylase] (R05145, EC 6.3.4.15). Catalysed by BirA family transcriptional regulator, biotin operon repressor / biotin---[acetyl-CoA-carboxylase] ligase: birA.
- HCO3- <=> CO2. HCO3- + H+ <=> CO2 + H2O (R10092, EC 4.2.1.1). Catalysed by carbonic anhydrase: LPO_0777, LPO_2262, LPO_2696.
- Starch <=> alpha-D-Glucose. Starch + H2O <=> D-Glucose + Starch (R01790, EC 3.2.1.3). Catalysed by glucoamylase: LPO_0482.
- Starch <=> Dextrin. Starch <=> Dextrin + Maltose (R02112, EC 3.2.1.1). Catalysed by alpha-amylase: LPO_1709, LPO_1711.
- Maltodextrin <=> Maltose. Maltodextrin + H2O <=> Maltose (R11262, EC 3.2.1.1). Catalysed by alpha-amylase: LPO_1709, LPO_1711.
- 7,8-Dihydrobiopterin <=> Biopterin. 7,8-Dihydrobiopterin + NADP+ <=> Biopterin + NADPH + H+ (R12644, EC 1.5.1.33). Catalysed by pteridine reductase: phaB (LPO_3167).
- Tetrahydrobiopterin <=> Biopterin. Tetrahydrobiopterin + 2 NADP+ <=> Biopterin + 2 NADPH + 2 H+ (R01812, EC 1.5.1.33). Catalysed by pteridine reductase: phaB.
- Tetrahydrobiopterin <=> 4a-Hydroxytetrahydrobiopterin. L-Phenylalanine + Tetrahydrobiopterin + Oxygen <=> L-Tyrosine + 4a-Hydroxytetrahydrobiopterin (R07211, EC 1.14.16.1). Catalysed by phenylalanine-4-hydroxylase: phhA.
- 4a-Hydroxytetrahydrobiopterin <=> Dihydrobiopterin. 4a-Hydroxytetrahydrobiopterin <=> Dihydrobiopterin + H2O (R04734, EC 4.2.1.96). Catalysed by 4a-hydroxytetrahydrobiopterin dehydratase: LPO_2097.
- Tetrahydrobiopterin <=> 7,8-Dihydrobiopterin. Tetrahydrobiopterin + NADP+ <=> 7,8-Dihydrobiopterin + NADPH + H+ (R11765, EC 1.5.1.3, 1.5.1.33). Catalysed by dihydrofolate reductase: folA; pteridine reductase: phaB.
- Tyramine <=> 4-Hydroxyphenylacetaldehyde. Tyramine + H2O + Oxygen <=> 4-Hydroxyphenylacetaldehyde + Ammonia + Hydrogen peroxide (R02382, EC 1.4.3.21). Catalysed by primary-amine oxidase: tynA.
- 1,3-Diaminopropane <=> 3-Aminopropanal. 1,3-Diaminopropane + Oxygen + H2O <=> 3-Aminopropanal + Ammonia + Hydrogen peroxide (R03139, EC 1.4.3.21). Catalysed by primary-amine oxidase: tynA.
- Sphinganine 1-phosphate <=> Ethanolamine phosphate. Sphinganine 1-phosphate <=> Ethanolamine phosphate + Hexadecanal (R02464, EC 4.1.2.27). Catalysed by sphinganine-1-phosphate aldolase: LPO_2245.
- Reduced FMN <=> Prenylated FMNH2. Dimethylallyl phosphate + Reduced FMN <=> Prenylated FMNH2 + Orthophosphate (R11225, EC 2.5.1.129). Catalysed by flavin prenyltransferase: ubiX.
- Dopamine <=> 3,4-Dihydroxyphenylacetaldehyde. Dopamine + H2O + Oxygen <=> 3,4-Dihydroxyphenylacetaldehyde + Ammonia + Hydrogen peroxide (R04300, EC 1.4.3.21). Catalysed by primary-amine oxidase: tynA.
- Propanoate <=> Propanoyl-CoA. ATP + Propanoate + CoA <=> AMP + Diphosphate + Propanoyl-CoA (R00925, EC 6.2.1.1). Catalysed by acetyl-CoA synthetase: acsB.
- Propanoate <=> Propanoyl phosphate. ATP + Propanoate <=> ADP + Propanoyl phosphate (R01353, EC 2.7.2.1). Catalysed by acetate kinase: ack, ackA.
- D-Tagatose 6-phosphate <=> D-Tagatose 1,6-bisphosphate. D-Tagatose 6-phosphate + ATP <=> D-Tagatose 1,6-bisphosphate + ADP (R03236, EC 2.7.1.11). Catalysed by ATP-dependent phosphofructokinase / diphosphate-dependent phosphofructokinase: pfp.
- myo-Inositol 4-phosphate <=> myo-Inositol. myo-Inositol 4-phosphate + H2O <=> myo-Inositol + Orthophosphate (R01186, EC 3.1.3.25). Catalysed by myo-inositol-1(or 4)-monophosphatase: suhB.
- Agmatine <=> N-Carbamoylputrescine. Agmatine + H2O <=> N-Carbamoylputrescine + Ammonia (R01416, EC 3.5.3.12). Catalysed by agmatine deiminase: LPO_0005.
- N-Carbamoylputrescine <=> Putrescine. N-Carbamoylputrescine + H2O <=> Putrescine + CO2 + Ammonia (R01152, EC 3.5.1.53). Catalysed by N-carbamoylputrescine amidase: LPO_0007.
- N-Methylputrescine <=> 1-Methylpyrrolinium. N-Methylputrescine + Oxygen + H+ <=> 1-Methylpyrrolinium + Hydrogen peroxide + Ammonia (R04027, EC 1.4.3.21). Catalysed by primary-amine oxidase: tynA.
- 3,4-Dihydroxymandelaldehyde <=> 3,4-Dihydroxyphenylethyleneglycol. 3,4-Dihydroxyphenylethyleneglycol + NAD+ <=> 3,4-Dihydroxymandelaldehyde + NADH + H+ (R04880, EC 1.1.1.1). Catalysed by alcohol dehydrogenase, propanol-preferring: LPO_2683.
- L-Glutamate 5-semialdehyde <=> L-Glutamate. L-Glutamate 5-semialdehyde + NAD+ + H2O <=> L-Glutamate + NADH + H+ (R00245, EC 1.2.1.88). Catalysed by RHH-type transcriptional regulator, proline utilization regulon repressor / proline dehydrogenase / delta 1-pyrroline-5-carboxylate dehydrogenase: putA.
- sn-Glycerol 3-phosphate <=> Glycerone phosphate. sn-Glycerol 3-phosphate + NAD+ <=> Glycerone phosphate + NADH + H+ (R00842, EC 1.1.1.94). Catalysed by glycerol-3-phosphate dehydrogenase (NAD(P)+): gpsA (LPO_2384).
- sn-Glycerol 3-phosphate <=> Glycerone phosphate. sn-Glycerol 3-phosphate + NADP+ <=> Glycerone phosphate + NADPH + H+ (R00844, EC 1.1.1.94). Catalysed by glycerol-3-phosphate dehydrogenase (NAD(P)+): gpsA.
- sn-Glycerol 3-phosphate <=> Glycerol. ATP + Glycerol <=> ADP + sn-Glycerol 3-phosphate (R00847, EC 2.7.1.30). Catalysed by glycerol kinase: glpK (LPO_1411).
- sn-Glycerol 3-phosphate <=> Glycerone phosphate. sn-Glycerol 3-phosphate + FAD <=> Glycerone phosphate + FADH2 (R00848, EC 1.1.5.3). Catalysed by glycerol-3-phosphate dehydrogenase: glpD (LPO_1410).
- sn-Glycerol 3-phosphate <=> 1-Acyl-sn-glycerol 3-phosphate. Acyl phosphate + sn-Glycerol 3-phosphate <=> 1-Acyl-sn-glycerol 3-phosphate + Orthophosphate (R12241, EC 2.3.1.275). Catalysed by acyl phosphate:glycerol-3-phosphate acyltransferase: LPO_2436.
- 1,2-Diacyl-sn-glycerol <=> 1,2-Diacyl-3-alpha-D-glucosyl-sn-glycerol. UDP-glucose + 1,2-Diacyl-sn-glycerol <=> UDP + 1,2-Diacyl-3-alpha-D-glucosyl-sn-glycerol (R10850, EC 2.4.1.337). Catalysed by 1,2-diacylglycerol 3-alpha-glucosyltransferase: LPO_1662.
- 1-Aminocyclopropane-1-carboxylate <=> 2-Oxobutanoate. 1-Aminocyclopropane-1-carboxylate + H2O <=> 2-Oxobutanoate + Ammonia (R00997, EC 3.5.99.7). Catalysed by 1-aminocyclopropane-1-carboxylate deaminase: LPO_1356.
- CDP-diacylglycerol <=> Phosphatidylglycerophosphate. CDP-diacylglycerol + sn-Glycerol 3-phosphate <=> CMP + Phosphatidylglycerophosphate (R01801, EC 2.7.8.5). Catalysed by CDP-diacylglycerol---glycerol-3-phosphate 3-phosphatidyltransferase: pgsA (LPO_2365).
- Phosphatidylglycerophosphate <=> Phosphatidylglycerol. Phosphatidylglycerophosphate + H2O <=> Phosphatidylglycerol + Orthophosphate (R02029, EC 3.1.3.27). Catalysed by phosphatidylglycerophosphatase A: pgpA (LPO_0810).
- CDP-diacylglycerol + Phosphatidylglycerol <=> Cardiolipin. Phosphatidylglycerol + CDP-diacylglycerol <=> Cardiolipin + CMP (R02030, EC 2.7.8.41). Catalysed by cardiolipin synthase (CMP-forming): LPO_3092.
- Cardiolipin <=> Phosphatidylglycerol. 2 Phosphatidylglycerol <=> Cardiolipin + Glycerol (R07390, EC 2.7.8.-). Catalysed by cardiolipin synthase A/B: LPO_1956.
- D-Glucose 6-phosphate <=> D-Glucose. ATP + D-Glucose <=> ADP + D-Glucose 6-phosphate (R00299, EC 2.7.1.2). Catalysed by glucokinase: glk.
- D-Glucose 6-phosphate <=> D-Fructose 6-phosphate (R00771, EC 5.3.1.9). Catalysed by glucose-6-phosphate isomerase: gpi.
- D-Ornithine <=> 5-Amino-2-oxopentanoic acid. D-Ornithine + 2-Oxo acid <=> 5-Amino-2-oxopentanoic acid + D-Amino acid (R02459, EC 2.6.1.21). Catalysed by D-alanine transaminase: ala.
- Glutathione <=> Cys-Gly. Glutathione + H2O <=> Cys-Gly + L-Glutamate (R00494, EC 3.4.19.13). Catalysed by gamma-glutamyltranspeptidase / glutathione hydrolase: LPO_0622.
- Cys-Gly <=> Glycine + L-Cysteine. Cys-Gly + H2O <=> L-Cysteine + Glycine (R00899, EC 3.4.11.1, 3.4.11.2). Catalysed by leucyl aminopeptidase: pepA (LPO_2908), pepA (LPO_2912); aminopeptidase N: pepN (LPO_1506), pepN (LPO_3101).
- Glutathione <=> (5-L-Glutamyl)-L-amino acid. Glutathione + L-Amino acid <=> Cys-Gly + (5-L-Glutamyl)-L-amino acid (R01262, EC 2.3.2.2). Catalysed by gamma-glutamyltranspeptidase / glutathione hydrolase: LPO_0622.
- Glutathione <=> R-S-Glutathione. RX + Glutathione <=> Halide + R-S-Glutathione (R03522, EC 2.5.1.18). Catalysed by glutathione S-transferase: gst (LPO_1978).
- R-S-Glutathione <=> R-S-Cysteinylglycine. R-S-Glutathione + H2O <=> R-S-Cysteinylglycine + L-Glutamate (R03916, EC 2.3.2.2). Catalysed by gamma-glutamyltranspeptidase / glutathione hydrolase: LPO_0622.
- R-S-Cysteinylglycine <=> S-Substituted L-cysteine. R-S-Cysteinylglycine + H2O <=> S-Substituted L-cysteine + Glycine (R04951, EC 3.4.11.1, 3.4.11.2). Catalysed by leucyl aminopeptidase: pepA; aminopeptidase N: pepN.
- Glutathione disulfide <=> Glutathione. 2 Glutathione + NADP+ <=> Glutathione disulfide + NADPH + H+ (R00115, EC 1.8.1.7). Catalysed by glutathione reductase (NADPH): gor (LPO_0650).
- Peptide <=> L-Proline. Peptide + H2O <=> L-Proline + Peptide (R00135, EC 3.4.11.5). Catalysed by proline iminopeptidase: LPO_1908, LPO_p0160.
- 4-Hydroxy-2-oxoglutarate <=> Glyoxylate. 4-Hydroxy-2-oxoglutarate <=> Pyruvate + Glyoxylate (R00470, EC 4.1.3.42). Catalysed by 2-dehydro-3-deoxyphosphogluconate aldolase / (4S)-4-hydroxy-2-oxoglutarate aldolase: eda.
- L-Asparagine <=> L-Aspartate. L-Asparagine + H2O <=> L-Aspartate + Ammonia (R00485, EC 3.5.1.1). Catalysed by L-asparaginase: asg (LPO_3178).
- L-Asparagine <=> L-Aspartate. ATP + L-Aspartate + L-Glutamine + H2O <=> AMP + Diphosphate + L-Asparagine + L-Glutamate (R00578, EC 6.3.5.4). Catalysed by asparagine synthase (glutamine-hydrolysing): wbmI (LPO_3275).
- ITP <=> IMP. ITP + H2O <=> IMP + Diphosphate (R00720, EC 3.6.1.66). Catalysed by XTP/dITP diphosphohydrolase: yggV.
- ITP <=> IDP. ATP + IDP <=> ADP + ITP (R00722, EC 2.7.4.6). Catalysed by nucleoside-diphosphate kinase: ndk.
- Ethanol <=> Acetaldehyde. Ethanol + NADP+ <=> Acetaldehyde + NADPH + H+ (R00746, EC 1.1.1.2). Catalysed by alcohol dehydrogenase (NADP+): yahK (LPO_0686).
- Ethanol <=> Acetaldehyde. Ethanol + NAD+ <=> Acetaldehyde + NADH + H+ (R00754, EC 1.1.1.1). Catalysed by alcohol dehydrogenase, propanol-preferring: LPO_2683.
- 2-(alpha-Hydroxyethyl)thiamine diphosphate <=> Acetaldehyde. Acetaldehyde + Thiamin diphosphate <=> 2-(alpha-Hydroxyethyl)thiamine diphosphate (R00755, EC 4.1.1.1). Catalysed by pyruvate decarboxylase: LPO_1168.
- ADP-ribose <=> D-Ribose 5-phosphate. ADP-ribose + H2O <=> AMP + D-Ribose 5-phosphate (R01054, EC 3.6.1.-). Catalysed by ADP compounds hydrolase: nudE (LPO_2432).
- Acyl-[acyl-carrier protein] <=> trans-2,3-Dehydroacyl-[acyl-carrier protein]. Acyl-[acyl-carrier protein] + NADP+ <=> trans-2,3-Dehydroacyl-[acyl-carrier protein] + NADPH + H+ (R01404, EC 1.3.1.10, 1.3.1.104). Catalysed by enoyl-[acyl-carrier protein] reductase I: fabI; enoyl-[acyl-carrier protein] reductase III: LPO_0408.
- Deoxycytidine <=> dCMP. dCMP + H2O <=> Deoxycytidine + Orthophosphate (R01664, EC 3.1.3.5). Catalysed by 5'-nucleotidase: LPO_2956; 5'/3'-nucleotidase: surE.
- Pyridoxal <=> Pyridoxamine. Pyridoxamine + H2O + Oxygen <=> Pyridoxal + Ammonia + Hydrogen peroxide (R01710, EC 1.4.3.5). Catalysed by pyridoxamine 5'-phosphate oxidase: pdxH, LPO_p0057.
- Pyridoxal <=> Pyridoxine. Pyridoxine + Oxygen <=> Pyridoxal + Hydrogen peroxide (R01711, EC 1.4.3.5). Catalysed by pyridoxamine 5'-phosphate oxidase: pdxH, LPO_p0057.
- (R)-S-Lactoylglutathione <=> (R)-Lactate. (R)-S-Lactoylglutathione + H2O <=> Glutathione + (R)-Lactate (R01736, EC 3.1.2.6). Catalysed by hydroxyacylglutathione hydrolase: gloB (LPO_1280).
- Nicotinamide-beta-riboside <=> Nicotinamide. Nicotinamide-beta-riboside + Orthophosphate <=> Nicotinamide + alpha-D-Ribose 1-phosphate (R02294, EC 2.4.2.1). Catalysed by purine-nucleoside phosphorylase: xapA.
- Nicotinamide-beta-riboside <=> Nicotinamide D-ribonucleotide. Nicotinamide D-ribonucleotide + H2O <=> Nicotinamide-beta-riboside + Orthophosphate (R02323, EC 3.1.3.5). Catalysed by 5'-nucleotidase: LPO_2956; 5'/3'-nucleotidase: surE.
- Nicotinamide D-ribonucleotide <=> NAD+. ATP + Nicotinamide D-ribonucleotide <=> Diphosphate + NAD+ (R00137, EC 2.7.7.18). Catalysed by nicotinate-nucleotide adenylyltransferase: nadD.
- Nicotinamide D-ribonucleotide <=> Nicotinate D-ribonucleotide. Nicotinamide D-ribonucleotide + H2O <=> Nicotinate D-ribonucleotide + Ammonia (R02322, EC 3.5.1.42). Catalysed by nicotinamide-nucleotide amidase: cinA (LPO_1853).
- Deoxycytidine <=> Deoxyuridine. Deoxycytidine + H2O <=> Deoxyuridine + Ammonia (R02485, EC 3.5.4.5). Catalysed by cytidine deaminase: LPO_1432.
- Deoxyuridine <=> dUMP. ATP + Deoxyuridine <=> ADP + dUMP (R02099, EC 2.7.1.21). Catalysed by thymidine kinase: tdk.
- Deoxyuridine <=> dUMP. dUMP + H2O <=> Deoxyuridine + Orthophosphate (R02102, EC 3.1.3.5). Catalysed by 5'-nucleotidase: LPO_2956; 5'/3'-nucleotidase: surE.
- Deoxyuridine <=> Uracil. Deoxyuridine + Orthophosphate <=> Uracil + 2-Deoxy-D-ribose 1-phosphate (R02484, EC 2.4.2.3, 2.4.2.4, 2.4.2.1). Catalysed by uridine phosphorylase: LPO_1413; thymidine phosphorylase: LPO_2808; purine-nucleoside phosphorylase: xapA.
- (R)-S-Lactoylglutathione <=> Methylglyoxal. (R)-S-Lactoylglutathione <=> Glutathione + Methylglyoxal (R02530, EC 4.4.1.5). Catalysed by lactoylglutathione lyase: LPO_1941.
- beta-D-Fructose 6-phosphate <=> alpha-D-Glucose 6-phosphate. alpha-D-Glucose 6-phosphate <=> beta-D-Fructose 6-phosphate (R02740, EC 5.3.1.9). Catalysed by glucose-6-phosphate isomerase: gpi.
- 2-Deoxy-D-ribose 1-phosphate <=> 2-Deoxy-D-ribose 5-phosphate (R02749, EC 5.4.2.7). Catalysed by phosphopentomutase: deoB.
- 2-Deoxy-D-ribose 5-phosphate <=> D-Glyceraldehyde 3-phosphate. 2-Deoxy-D-ribose 5-phosphate <=> D-Glyceraldehyde 3-phosphate + Acetaldehyde (R01066, EC 4.1.2.4). Catalysed by deoxyribose-phosphate aldolase: deoC (LPO_1430).
- 3-Oxoacyl-[acyl-carrier protein] <=> (3R)-3-Hydroxyacyl-[acyl-carrier protein]. (3R)-3-Hydroxyacyl-[acyl-carrier protein] + NADP+ <=> 3-Oxoacyl-[acyl-carrier protein] + NADPH + H+ (R02767, EC 1.1.1.100). Catalysed by 3-oxoacyl-[acyl-carrier protein] reductase: fabG.
- (3R)-3-Hydroxyacyl-[acyl-carrier protein] <=> trans-2,3-Dehydroacyl-[acyl-carrier protein]. (3R)-3-Hydroxyacyl-[acyl-carrier protein] <=> trans-2,3-Dehydroacyl-[acyl-carrier protein] + H2O (R10208, EC 4.2.1.59). Catalysed by 3-hydroxyacyl-[acyl-carrier-protein] dehydratase: fabZ.
- UDP-N-acetylmuramoyl-L-alanine <=> UDP-N-acetylmuramoyl-L-alanyl-D-glutamate. ATP + UDP-N-acetylmuramoyl-L-alanine + D-Glutamate <=> ADP + Orthophosphate + UDP-N-acetylmuramoyl-L-alanyl-D-glutamate (R02783, EC 6.3.2.9). Catalysed by UDP-N-acetylmuramoylalanine--D-glutamate ligase: murD (LPO_2892).
- UDP-N-acetylmuramoyl-L-alanyl-gamma-D-glutamyl-L-lysine <=> UDPMurNAc(oyl-L-Ala-D-gamma-Glu-L-Lys-D-Ala-D-Ala). ATP + UDP-N-acetylmuramoyl-L-alanyl-gamma-D-glutamyl-L-lysine + D-Alanyl-D-alanine <=> ADP + Orthophosphate + UDPMurNAc(oyl-L-Ala-D-gamma-Glu-L-Lys-D-Ala-D-Ala) (R04573, EC 6.3.2.10). Catalysed by UDP-N-acetylmuramoyl-tripeptide--D-alanyl-D-alanine ligase: murF.
- UDPMurNAc(oyl-L-Ala-D-gamma-Glu-L-Lys-D-Ala-D-Ala) <=> MurAc(oyl-L-Ala-D-gamma-Glu-L-Lys-D-Ala-D-Ala)-diphospho-undecaprenol. UDPMurNAc(oyl-L-Ala-D-gamma-Glu-L-Lys-D-Ala-D-Ala) + di-trans,poly-cis-Undecaprenyl phosphate <=> UMP + MurAc(oyl-L-Ala-D-gamma-Glu-L-Lys-D-Ala-D-Ala)-diphospho-undecaprenol (R05629, EC 2.7.8.13). Catalysed by phospho-N-acetylmuramoyl-pentapeptide-transferase: mraY.
- MurAc(oyl-L-Ala-D-gamma-Glu-L-Lys-D-Ala-D-Ala)-diphospho-undecaprenol <=> Undecaprenyl-diphospho-N-acetylmuramoyl-(N-acetylglucosamine)-L-alanyl-gamma-D-glutamyl-L-lysyl-D-alanyl-D-alanine. MurAc(oyl-L-Ala-D-gamma-Glu-L-Lys-D-Ala-D-Ala)-diphospho-undecaprenol + UDP-N-acetyl-alpha-D-glucosamine <=> Undecaprenyl-diphospho-N-acetylmuramoyl-(N-acetylglucosamine)-L-alanyl-gamma-D-glutamyl-L-lysyl-D-alanyl-D-alanine + UDP (R05662, EC 2.4.1.227). Catalysed by UDP-N-acetylglucosamine--N-acetylmuramyl-(pentapeptide) pyrophosphoryl-undecaprenol N-acetylglucosamine transferase: murG.
- XTP <=> Xanthosine 5'-phosphate. XTP + H2O <=> Xanthosine 5'-phosphate + Diphosphate (R02720, EC 3.6.1.66). Catalysed by XTP/dITP diphosphohydrolase: yggV.
- Pantetheine <=> Pantetheine 4'-phosphate. ATP + Pantetheine <=> ADP + Pantetheine 4'-phosphate (R02971, EC 2.7.1.33). Catalysed by type III pantothenate kinase: coaX.
- UDP-N-acetylmuramoyl-L-alanine <=> UDP-N-acetylmuramate. ATP + UDP-N-acetylmuramate + L-Alanine <=> ADP + Orthophosphate + UDP-N-acetylmuramoyl-L-alanine (R03193, EC 6.3.2.8). Catalysed by UDP-N-acetylmuramate--alanine ligase: murC (LPO_2890).
- 3'-AMP <=> Adenosine. 3'-AMP + H2O <=> Adenosine + Orthophosphate (R01562, EC 3.1.3.6). Catalysed by 5'/3'-nucleotidase: surE.
- 3'-UMP <=> Uridine. 3'-UMP + H2O <=> Uridine + Orthophosphate (R01877, EC 3.1.3.6). Catalysed by 5'/3'-nucleotidase: surE.
- Carbamate <=> Carbamoyl phosphate. ATP + Carbamate <=> ADP + Carbamoyl phosphate (R01395, EC 6.3.5.5). Catalysed by carbamoyl-phosphate synthase large subunit: carB; carbamoyl-phosphate synthase small subunit: carA.
- L-Selenocysteine <=> L-Alanine + Hydrogen selenide. L-Selenocysteine + Reduced acceptor <=> Hydrogen selenide + L-Alanine + Acceptor (R03599, EC 4.4.1.16). Catalysed by cysteine desulfurase / selenocysteine lyase: sufS (LPO_0676).
- Glutaminyl-tRNA <=> L-Glutamine. ATP + L-Glutamine + tRNA(Gln) <=> AMP + Diphosphate + Glutaminyl-tRNA (R03652, EC 6.1.1.18). Catalysed by glutaminyl-tRNA synthetase: glnS (LPO_1292).
- Aminoacetone <=> Methylglyoxal. Aminoacetone + H2O + Oxygen <=> Methylglyoxal + Ammonia + Hydrogen peroxide (R02529, EC 1.4.3.21). Catalysed by primary-amine oxidase: tynA.
- Phylloquinone <=> Phylloquinol. Phylloquinone + NADH + H+ <=> Phylloquinol + NAD+ (R03816, EC 1.6.5.2). Catalysed by NAD(P)H dehydrogenase (quinone): wrbA.
- Glutaminyl-tRNA <=> L-Glutamyl-tRNA(Gln). Glutaminyl-tRNA + L-Glutamate + Orthophosphate + ADP <=> L-Glutamyl-tRNA(Gln) + L-Glutamine + ATP + H2O (R03905, EC 6.3.5.7). Catalysed by aspartyl-tRNA(Asn)/glutamyl-tRNA(Gln) amidotransferase subunit A: gatA (LPO_1775); aspartyl-tRNA(Asn)/glutamyl-tRNA(Gln) amidotransferase subunit B: gatB (LPO_1776); aspartyl-tRNA(Asn)/glutamyl-tRNA(Gln) amidotransferase subunit C: gatC (LPO_1774).
- 3'-CMP <=> Cytidine. 3'-CMP + H2O <=> Cytidine + Orthophosphate (R02370, EC 3.1.3.6). Catalysed by 5'/3'-nucleotidase: surE.
- 3-Hydroxyisovaleryl-CoA <=> 3-Methylcrotonyl-CoA. 3-Hydroxyisovaleryl-CoA <=> 3-Methylcrotonyl-CoA + H2O (R04137, EC 4.2.1.17). Catalysed by 3-hydroxyacyl-CoA dehydrogenase / enoyl-CoA hydratase / 3-hydroxybutyryl-CoA epimerase: yfcX.
- (2S,3S)-3-Hydroxy-2-methylbutanoyl-CoA <=> 2-Methylacetoacetyl-CoA. (2S,3S)-3-Hydroxy-2-methylbutanoyl-CoA + NAD+ <=> 2-Methylacetoacetyl-CoA + NADH + H+ (R04203, EC 1.1.1.35). Catalysed by 3-hydroxyacyl-CoA dehydrogenase / enoyl-CoA hydratase / 3-hydroxybutyryl-CoA epimerase: yfcX.
- (2S,3S)-3-Hydroxy-2-methylbutanoyl-CoA <=> 2-Methylbut-2-enoyl-CoA. (2S,3S)-3-Hydroxy-2-methylbutanoyl-CoA <=> 2-Methylbut-2-enoyl-CoA + H2O (R04204, EC 4.2.1.17). Catalysed by 3-hydroxyacyl-CoA dehydrogenase / enoyl-CoA hydratase / 3-hydroxybutyryl-CoA epimerase: yfcX.
- L-Selenocystathionine <=> Selenohomocysteine. L-Selenocystathionine + H2O <=> Selenohomocysteine + Ammonia + Pyruvate (R04941, EC 4.4.1.13). Catalysed by cysteine-S-conjugate beta-lyase: metB.
- L-Selenomethionine <=> Selenomethionyl-tRNA(Met). ATP + L-Selenomethionine + tRNA(Met) <=> AMP + Diphosphate + Selenomethionyl-tRNA(Met) (R04773, EC 6.1.1.10). Catalysed by methionyl-tRNA synthetase: LPO_2064, metG (LPO_3187).
- Guanosine 3'-phosphate <=> Guanosine. Guanosine 3'-phosphate + H2O <=> Guanosine + Orthophosphate (R02148, EC 3.1.3.6). Catalysed by 5'/3'-nucleotidase: surE.
- trans-3-Chloroallyl aldehyde <=> trans-3-Chloro-2-propene-1-ol. trans-3-Chloro-2-propene-1-ol + NAD+ <=> trans-3-Chloroallyl aldehyde + NADH + H+ (R05233, EC 1.1.1.1). Catalysed by alcohol dehydrogenase, propanol-preferring: LPO_2683.
- cis-3-Chloroallyl aldehyde <=> cis-3-Chloro-2-propene-1-ol. cis-3-Chloro-2-propene-1-ol + NAD+ <=> cis-3-Chloroallyl aldehyde + NADH + H+ (R05234, EC 1.1.1.1). Catalysed by alcohol dehydrogenase, propanol-preferring: LPO_2683.
- 1D-chiro-Inositol <=> 1-Keto-D-chiro-inositol. 1D-chiro-Inositol + NAD+ <=> 1-Keto-D-chiro-inositol + NADH + H+ (R09951, EC 1.1.1.369). Catalysed by myo-inositol 2-dehydrogenase / D-chiro-inositol 1-dehydrogenase: iolG.
- L-Allothreonine <=> L-2-Amino-3-oxobutanoic acid. L-Allothreonine + NADP+ <=> L-2-Amino-3-oxobutanoic acid + NADPH + H+ (R10851, EC 1.1.1.381). Catalysed by 3-hydroxy acid dehydrogenase / malonic semialdehyde reductase: ydfG.
- (S)-2-Aminobutanoate <=> gamma-L-Glutamyl-L-2-aminobutyrate. ATP + L-Glutamate + (S)-2-Aminobutanoate <=> ADP + Orthophosphate + gamma-L-Glutamyl-L-2-aminobutyrate (R10993, EC 6.3.2.2). Catalysed by glutamate---cysteine ligase: gshA.
- gamma-L-Glutamyl-L-2-aminobutyrate <=> Ophthalmate. ATP + gamma-L-Glutamyl-L-2-aminobutyrate + Glycine <=> ADP + Orthophosphate + Ophthalmate (R10994, EC 6.3.2.3). Catalysed by glutathione synthase: gshB.
- H. pylori KDO2-lipid IVA <=> Stearoyl-KDO2-lipid IVA. Octadecanoyl-[acyl-carrier protein] + H. pylori KDO2-lipid IVA <=> Stearoyl-KDO2-lipid IVA + Acyl-carrier protein (R12193, EC 2.3.1.-). Catalysed by Kdo2-lipid IVA lauroyltransferase/acyltransferase: waaM, LPO_3266.
- Acyl-[acyl-carrier protein] <=> Acyl phosphate. Acyl-[acyl-carrier protein] + Orthophosphate <=> Acyl phosphate + Acyl-carrier protein (R12240, EC 2.3.1.274). Catalysed by phosphate acyltransferase: plsX (LPO_1388).
- Acyl-[acyl-carrier protein] + Malonyl-[acyl-carrier protein] <=> 3-Oxoacyl-[acyl-carrier protein] + CO2 + Acyl-carrier protein (R02768, EC 2.3.1.179, 2.3.1.41). Catalysed by 3-oxoacyl-[acyl-carrier-protein] synthase I: fabF, LPO_0412; 3-oxoacyl-[acyl-carrier-protein] synthase II: fabF.

Other genes on the map:
- petA (LPO_2989): ubiquinol-cytochrome c reductase, iron-sulfur subunit [K00411; EC 7.1.1.8]
- petB (LPO_2988): ubiquinol-cytochrome c reductase, cytochrome b [K00412]
- petC (LPO_2987): ubiquinol-cytochrome c reductase, cytochrome c1 [K00413]
- LPO_0289: stearoyl CoA 9-desaturase [K00507; EC 1.14.19.1]
- LPO_0630: putative Stearoyl-CoA 9-desaturase [K00507; EC 1.14.19.1]
- LPO_2508: stearoyl-CoA-9-desaturase [K00507; EC 1.14.19.1]
- atpB (LPO_3327): F0 sector of membrane-bound ATP synthase, subunit a [K02108]
- atpF (LPO_3325): F0 sector of membrane-bound ATP synthase, subunit b [K02109]
- atpE (LPO_3326): F0F1 ATP synthase subunit C [K02110]
- atpA (LPO_3323): F1 sector of membrane-bound ATP synthase, alpha subunit [K02111; EC 7.1.2.2, 7.2.2.1]
- atpD (LPO_3321): F1 sector of membrane-bound ATP synthase, beta subunit [K02112; EC 7.1.2.2, 7.2.2.1]
- atpH (LPO_3324): F1 sector of membrane-bound ATP synthase, delta subunit [K02113]
- atpC (LPO_3320): F1 sector of membrane-bound ATP synthase, epsilon subunit [K02114]
- atpG (LPO_3322): F1 sector of membrane-bound ATP synthase, gamma subunit [K02115]
- ctaG (LPO_3205): cytochrome c oxidase assembly protein [K02258]
- coxA (LPO_3206): Cytochrome c oxidase subunit 1 (Cytochrome c oxidase polypeptide I) (Cytochrome aa3 subunit 1) [K02274; EC 7.1.1.9]
- coxB (LPO_3207): cytochrome c oxidase, subunit II [K02275; EC 7.1.1.9]
- coxC (LPO_3204): cytochrome c oxidase, subunit III [K02276; EC 7.1.1.9]
- LPO_0900: O-Antigen Polymerase family [K02847; EC 2.4.99.26]
- ftsI (LPO_1000): transpeptidase involved in septal peptidoglycan synthesis (penicillin-binding protein 3) [K03587; EC 3.4.16.4]
- LPO_0751: putative NADH dehydrogenase [K03885; EC 1.6.5.9]
- mrcA (LPO_1009): fused penicillin-binding protein 1a: murein transglycosylase; murein transpeptidase [K05366; EC 2.4.99.28, 3.4.16.4]
- LPO_1699: Penicillin-binding protein 1C precursor [K05367; EC 2.4.99.28]
- mrdA (LPO_1365): transpeptidase involved in peptidoglycan synthesis (penicillin-binding protein 2) [K05515; EC 3.4.16.4]
- dacC (LPO_1522): D-alanyl-D-alanine carboxypeptidase (penicillin-binding protein 6a) [K07258; EC 3.4.16.4]
- LPO_2863: putative Serine-type D-Ala-D-Ala carboxypeptidase [K07259; EC 3.4.16.4, 3.4.21.-]

Name of this pathway: Metabolic pathways - Legionella pneumophila subsp. pneumophila Lorraine (serogroup 1)
KEGG pathway lpo01100

Modules complete in this genome:
- Shikimate pathway, phosphoenolpyruvate + erythrose-4P => chorismate (M00022)
- Tryptophan biosynthesis, chorismate => tryptophan (M00023)
- C10-C20 isoprenoid biosynthesis, bacteria (M00364)
- Histidine biosynthesis, PRPP => histidine (M00026)
- Adenine ribonucleotide biosynthesis, IMP => ADP,ATP (M00049)
- Guanine ribonucleotide biosynthesis, IMP => GDP,GTP (M00050)
- Pyrimidine ribonucleotide biosynthesis, UMP => UDP/UTP,CDP/CTP (M00052)
- Deoxyribonucleotide biosynthesis, ADP/GDP/CDP/UDP => dATP/dGTP/dCTP/dUTP (M00053)
- beta-Oxidation, acyl-CoA synthesis (M00086)
- CMP-KDO biosynthesis, ribulose-5P => CMP-KDO (M00063)
- Histidine degradation, histidine => N-formiminoglutamate => glutamate (M00045)
- NADH:quinone oxidoreductase, prokaryotes (M00144)
- Succinate dehydrogenase, prokaryotes (M00149)
- Citrate cycle, first carbon oxidation, oxaloacetate => 2-oxoglutarate (M00010)
- Citrate cycle, second carbon oxidation, 2-oxoglutarate => oxaloacetate (M00011)
- Glycolysis, core module involving three-carbon compounds (M00002)
- PRPP biosynthesis, ribose-5P => PRPP (M00005)
- Glycolysis (Embden-Meyerhof pathway), glucose => pyruvate (M00001)
- NAD biosynthesis, aspartate => quinolinate => NAD (M00115)
- Glutathione biosynthesis, glutamate => glutathione (M00118)
- Entner-Doudoroff pathway, glucose-6P => glyceraldehyde-3P + pyruvate (M00008)
- Citrate cycle (TCA cycle, Krebs cycle) (M00009)
- Proline biosynthesis, glutamate => proline (M00015)
- Lysine biosynthesis, succinyl-DAP pathway, aspartate => lysine (M00016)
- Coenzyme A biosynthesis, pantothenate => CoA (M00120)
- Heme biosynthesis, plants and bacteria, glutamate => heme (M00121)
- Biotin biosynthesis, pimeloyl-ACP/CoA => biotin (M00123)
- Cytochrome bc1 complex respiratory unit (M00151)
- Cytochrome c oxidase, prokaryotes (M00155)
- Glycine cleavage system (M00621)
- Pimeloyl-ACP biosynthesis, BioC-BioH pathway, malonyl-ACP => pimeloyl-ACP (M00572)
- F-type ATPase, prokaryotes and chloroplasts (M00157)
- Phosphate acetyltransferase-acetate kinase pathway, acetyl-CoA => acetate (M00579)
- Fatty acid biosynthesis, initiation (M00082)
- Fatty acid biosynthesis, elongation (M00083)
- CAM (Crassulacean acid metabolism), dark (M00168)
- Pyruvate oxidation, pyruvate => acetyl-CoA (M00307)
- beta-Oxidation (M00087)
- Phosphatidylcholine (PC) biosynthesis, PE => PC (M00091)
- Phosphatidylethanolamine (PE) biosynthesis, PA => PS => PE (M00093)
- Arginine biosynthesis, ornithine => arginine (M00844)
- dTDP-L-Rha biosynthesis, Glc-1P => dTDP-L-Rha (M00793)
- Lipoic acid biosynthesis, plants and bacteria, octanoyl-ACP => dihydrolipoyl-E2/H (M00881)
- Pyrimidine deoxyribonucleotide biosynthesis, UDP => dTTP (M00938)
- Proline degradation, proline => glutamate (M00970)
- UDP-GlcNAc biosynthesis, prokaryotes, Fru-6P => UDP-GlcNAc (M00909)
- UDP-MurNAc biosynthesis, Fru-6P => UDP-MurNAc (M00995)
- PreQ1 biosynthesis, GTP => 7-Aminomethyl-7-deazaguanine (M00988)
- CMP-Leg5Ac7Ac biosynthesis, UDP-BacNAc4NAc => CMP-Leg5Ac7Ac (M01011)
- Methylcitrate cycle (M00982)
- GDP-Man biosynthesis, Fru-6P => GDP-Man (M01000)

Related pathways:
- Glycolysis / Gluconeogenesis; Citrate cycle (TCA cycle); Pentose phosphate pathway; Fructose and mannose metabolism; Galactose metabolism; Fatty acid biosynthesis; Fatty acid degradation; Ubiquinone and other terpenoid-quinone biosynthesis; Oxidative phosphorylation; Arginine biosynthesis; Purine metabolism; Pyrimidine metabolism; Alanine, aspartate and glutamate metabolism; Glycine, serine and threonine metabolism; Monobactam biosynthesis; Cysteine and methionine metabolism; Valine, leucine and isoleucine degradation; Valine, leucine and isoleucine biosynthesis; Lysine biosynthesis; Lysine degradation; Arginine and proline metabolism; Carbapenem biosynthesis; Histidine metabolism; Tyrosine metabolism; Phenylalanine metabolism; Benzoate degradation; Tryptophan metabolism; Phenylalanine, tyrosine and tryptophan biosynthesis; Novobiocin biosynthesis; beta-Alanine metabolism; Taurine and hypotaurine metabolism; Selenocompound metabolism; Cyanoamino acid metabolism; D-Amino acid metabolism; Glutathione metabolism; Starch and sucrose metabolism; Amino sugar and nucleotide sugar metabolism; Streptomycin biosynthesis; Polyketide sugar unit biosynthesis; Acarbose and validamycin biosynthesis; Lipopolysaccharide biosynthesis; O-Antigen nucleotide sugar biosynthesis; Exopolysaccharide biosynthesis; Peptidoglycan biosynthesis; Teichoic acid biosynthesis; Glycerolipid metabolism; Inositol phosphate metabolism; Glycerophospholipid metabolism; alpha-Linolenic acid metabolism; Sphingolipid metabolism; Pyruvate metabolism; Chloroalkane and chloroalkene degradation; Naphthalene degradation; Aminobenzoate degradation; Glyoxylate and dicarboxylate metabolism; Nitrotoluene degradation; Propanoate metabolism; Styrene degradation; Butanoate metabolism; One carbon pool by folate; Methane metabolism; Carbon fixation by Calvin cycle; Other carbon fixation pathways; Thiamine metabolism; Riboflavin metabolism; Vitamin B6 metabolism; Nicotinate and nicotinamide metabolism; Pantothenate and CoA biosynthesis; Biotin metabolism; Lipoic acid metabolism; Folate biosynthesis; Porphyrin metabolism; Terpenoid backbone biosynthesis; Pinene, camphor and geraniol degradation; Nitrogen metabolism; Caprolactam degradation; Biosynthesis of various other secondary metabolites; Biosynthesis of various plant secondary metabolites; Biosynthesis of unsaturated fatty acids
